Lactobacillus plantarum strain TMW 1.1623 (Tjmoutinho/Lactobacillus): Exchange and demand reactions
Organism: Lactiplantibacillus plantarum
103 reactions.

Boundary reactions, extracellular, both ways: H+; L-methionine R-oxide; Pb; Glycine; L-alanylglycine; ala-L-Thr-L; ala-L-glu-L; Salicin; Cd2+; GLUM; D-Fructose; Glycerol-3-phosphate; H2O; L-Glutamate; Na+; Cu2+; L-Arabinose; D-Mannitol; Cys-Gly; GLCN; NH3; Fe2+; Maltose; Glycerol; Gly-Met; Phosphate; L-Methionine; Choline sulfate; Zn2+; Choline; ala-L-asp-L; Sucrose; Dulcose; Gly-Phe; D-Serine; L-Serine; Xylose; Ferrichrome; D-Methionine; N-Acetyl-D-glucosamine; Butyro-betaine; Gly-Cys; Ursin; XAN; Gly-Gln; Allantoin; Riboflavin; Sorbitol; D-Alanine; Galactose; Cytosine; Mg; L-Malate; D-Mannose; Thiamin; L-Lactate; L-Lysine; BET; Gly-Tyr; fe3; Mn2+; Co2+; ARSENOBETAINE; L-Methionine S-oxide; 2-Oxoglutarate; Hg2+; Ala-Leu; gly-asp-L; D-Glucose; Citrate; Succinate; TRHL; D-Ribose; HYXN; crotonobetaine; gly-pro-L; Gly-Leu; BIOT; O2; gly-glu-L; Ala-Gln; Uracil; L-Glutamine; met-L-ala-L; gly-asn-L; K+; Ala-His; CELB; CO2; Ca2+; Heme; ocdca; PAN; Spermidine; Cl-; Menaquinone 7; Lanosterol; Nicotinamide ribonucleotide; L-Isoleucine; L-Valine; Folate; Sulfate.
Boundary reactions, cytosol, both ways: Biomass.